Alanine, aspartate and glutamate metabolism in Gardnerella vaginalis
Subsystem of 2702.469 (emmamglass/bacterialvaginosis_interactions), a genome-scale metabolic model of Gardnerella vaginalis. It holds 10 reactions and 13 genes.
The model file names no subsystems; reactions are grouped by the subsystem or pathway that their identifiers have in BiGG, VMH, KEGG or MetaCyc, so a group may be only a fragment of its pathway.
The model names genes by KEGG entries, such as gvh:HMPREF9231_0963. These are probably homologs, not this organism's own genes.

1. ARGSS (rxn27717_c), EC 6.3.4.5
   L-Aspartate + Citrulline + ATP => L-Argininosuccinate + PPi + AMP + 2 H+  (cytosol)
   Genes: gvh:HMPREF9231_0963

2. 2-(Nomega-L-arginino)succinate arginine-lyase (fumarate-forming) (rxn27716_c), EC 4.3.2.1
   L-Argininosuccinate <=> L-Arginine + Fumarate  (cytosol)
   Genes: gvg:HMPREF0421_20589

3. (S)-1-Pyrroline-5-Carboxylate:Nad+ Oxidoreductase (rxn00503_c), EC 1.5.1.12
   1-Pyrroline-5-carboxylate + 2 H2O + NAD <=> NADH + L-Glutamate + H+  (cytosol)

4. ALT (rxn38029_c), EC 2.6.1.2
   2-Oxoglutarate + L-Alanine <=> Pyruvate + L-Glutamate  (cytosol)
   Genes: gva:HMPREF0424_1311 or gvg:HMPREF0421_20798

5. GOGAT (rxn27889_c), EC 1.4.1.13
   NADP + 2 L-Glutamate <=> NADPH + 2-Oxoglutarate + L-Glutamine + H+  (cytosol)
   Genes: tle:Tlet_0421 or dps:DP0632

6. Glutamate Dehydrogenase 2 (rxn27887_c), EC 1.4.1.3, 1.4.1.4
   H2O + NADP + L-Glutamate <=> NADPH + NH3 + 2-Oxoglutarate + H+  (cytosol)
   Genes: tle:Tlet_0421 or dps:DP0632

7. 2-oxoglutarate-glutamate aminotransferase (rxn30355_c), EC 2.6.1.1
   2-Oxoglutarate + L-Aspartate <=> L-Glutamate + Oxaloacetate  (cytosol)
   Genes: gvg:HMPREF0421_20325

8. Glutamate-Ammonia Ligase (rxn19836_c), EC 6.3.1.2
   ATP + NH3 + L-Glutamate => ADP + Phosphate + L-Glutamine + H+  (cytosol)
   Genes: gva:HMPREF0424_1112 or gvg:HMPREF0421_20432

9. GLUN (rxn30680_c), EC 3.5.1.2, 3.5.1.38, 6.3.5.4
   H2O + L-Glutamine => NH3 + L-Glutamate  (cytosol)
   Genes: gvg:HMPREF0421_20758 or gvg:HMPREF0421_20757 or haxi:HAALTHF_04080n

10. Glucosamine--Fructose-6-Phosphate Aminotransferase (Isomerizing) (rxn32371_c), EC 2.6.1.16
   L-Glutamine + D-fructose-6-phosphate <=> L-Glutamate + D-Glucosamine phosphate  (cytosol)
   Genes: gvg:HMPREF0421_20924

Genes: gvh:HMPREF9231_0963, gva:HMPREF0424_1311, gvg:HMPREF0421_20798, tle:Tlet_0421, dps:DP0632, gvg:HMPREF0421_20589, gvg:HMPREF0421_20758, gvg:HMPREF0421_20757, haxi:HAALTHF_04080n, gvg:HMPREF0421_20325, gva:HMPREF0424_1112, gvg:HMPREF0421_20432, gvg:HMPREF0421_20924